A KEGG organism pathway
Organism: Pseudonocardia sp. EC080610-09 (Prokaryotes > Bacteria > Actinomycetota > Pseudonocardia)
Genes are placed on KEGG's reference pathway by orthology. The organism may not use every step.

Reaction sequence 1:
1) beta-D-Glucose 6-phosphate => D-Glucono-1,5-lactone 6-phosphate. beta-D-Glucose 6-phosphate + NADP+ <=> D-Glucono-1,5-lactone 6-phosphate + NADPH + H+ (R02736, EC 1.1.1.363, 1.1.1.49). Catalysed by glucose-6-phosphate 1-dehydrogenase: AD006_02010, AD006_20450, AD006_17005. Alternatively: beta-D-Glucose 6-phosphate + NAD+ <=> D-Glucono-1,5-lactone 6-phosphate + NADH + H+ (R10907, EC 1.1.1.363). Catalysed by glucose-6-phosphate 1-dehydrogenase: AD006_02010, AD006_20450, AD006_17005.
2) D-Glucono-1,5-lactone 6-phosphate => 6-Phospho-D-gluconate. D-Glucono-1,5-lactone 6-phosphate + H2O <=> 6-Phospho-D-gluconate (R02035, EC 3.1.1.31). Catalysed by 6-phosphogluconolactonase: AD006_16995.
3) 6-Phospho-D-gluconate => D-Ribulose 5-phosphate. 6-Phospho-D-gluconate + NADP+ <=> D-Ribulose 5-phosphate + CO2 + NADPH + H+ (R01528, EC 1.1.1.44). Catalysed by 6-phosphogluconate dehydrogenase: AD006_27055, AD006_05545. Alternatively: 6-Phospho-D-gluconate + NAD+ <=> D-Ribulose 5-phosphate + CO2 + NADH + H+ (R10221, EC 1.1.1.343). Catalysed by 6-phosphogluconate dehydrogenase: AD006_27055, AD006_05545.
4) D-Ribulose 5-phosphate <=> D-Xylulose 5-phosphate (R01529, EC 5.1.3.1). Catalysed by ribulose-phosphate 3-epimerase: AD006_20960, AD006_16885.
5) From the product of step 3: D-Ribulose 5-phosphate <=> D-Ribose 5-phosphate. D-Ribose 5-phosphate <=> D-Ribulose 5-phosphate (R01056, EC 5.3.1.6). Catalysed by ribose 5-phosphate isomerase B: AD006_12135, AD006_20995, AD006_03500.
6) D-Ribose 5-phosphate + D-Xylulose 5-phosphate <=> Sedoheptulose 7-phosphate + D-Glyceraldehyde 3-phosphate. Sedoheptulose 7-phosphate + D-Glyceraldehyde 3-phosphate <=> D-Ribose 5-phosphate + D-Xylulose 5-phosphate (R01641, EC 2.2.1.1). Catalysed by transketolase: AD006_20950, AD006_17020, AD006_00705, AD006_00710.
7) Sedoheptulose 7-phosphate + D-Glyceraldehyde 3-phosphate <=> D-Erythrose 4-phosphate + D-Fructose 6-phosphate (R08575, EC 2.2.1.2). Catalysed by transaldolase: AD006_17015.
8) D-Erythrose 4-phosphate + D-Xylulose 5-phosphate <=> D-Fructose 6-phosphate + D-Glyceraldehyde 3-phosphate. D-Fructose 6-phosphate + D-Glyceraldehyde 3-phosphate <=> D-Erythrose 4-phosphate + D-Xylulose 5-phosphate (R01067, EC 2.2.1.1). Catalysed by transketolase: AD006_20950, AD006_17020, AD006_00705, AD006_00710.
9) D-Fructose 6-phosphate <=> alpha-D-Glucose 6-phosphate. alpha-D-Glucose 6-phosphate <=> D-Fructose 6-phosphate (R13199, EC 5.3.1.9). Catalysed by glucose-6-phosphate isomerase: AD006_15035, AD006_17010.
10) alpha-D-Glucose 6-phosphate <=> beta-D-Glucose 6-phosphate (R02739, EC 5.3.1.9). Catalysed by glucose-6-phosphate isomerase: AD006_15035, AD006_17010.

Reaction sequence 2:
1) D-Ribulose 5-phosphate + Formaldehyde <=> D-arabino-Hex-3-ulose 6-phosphate (R05338, EC 4.1.2.43). Catalysed by 3-hexulose-6-phosphate synthase: AD006_20915, AD006_20955.
2) D-arabino-Hex-3-ulose 6-phosphate <=> D-Fructose 6-phosphate (R05339, EC 5.3.1.27). Catalysed by 6-phospho-3-hexuloisomerase: AD006_20945.
3) D-Fructose 6-phosphate => D-Fructose 1,6-bisphosphate. ATP + D-Fructose 6-phosphate <=> ADP + D-Fructose 1,6-bisphosphate (R00756, EC 2.7.1.11). Catalysed by 6-phosphofructokinase 1: AD006_07050, AD006_20935.
4) D-Fructose 1,6-bisphosphate <=> D-Glyceraldehyde 3-phosphate. D-Fructose 1,6-bisphosphate <=> Glycerone phosphate + D-Glyceraldehyde 3-phosphate (R01068, EC 4.1.2.13). Catalysed by fructose-bisphosphate aldolase, class I: AD006_20885; fructose-bisphosphate aldolase, class II: AD006_06405.

Reaction sequence 3:
1) beta-D-Glucose 6-phosphate => D-Glucono-1,5-lactone 6-phosphate. Reaction R02736 (AD006_02010, AD006_20450, AD006_17005), as in step 1 of reaction sequence 1.
2) D-Glucono-1,5-lactone 6-phosphate => 6-Phospho-D-gluconate. Reaction R02035 (AD006_16995), as in step 2 of reaction sequence 1.
3) 6-Phospho-D-gluconate => 2-Dehydro-3-deoxy-6-phospho-D-gluconate. 6-Phospho-D-gluconate <=> 2-Dehydro-3-deoxy-6-phospho-D-gluconate + H2O (R02036, EC 4.2.1.12). Catalysed by phosphogluconate dehydratase: AD006_20430.
4) 2-Dehydro-3-deoxy-6-phospho-D-gluconate <=> D-Glyceraldehyde 3-phosphate + Pyruvate (R05605, EC 4.1.2.14). Catalysed by 2-dehydro-3-deoxyphosphogluconate aldolase / (4S)-4-hydroxy-2-oxoglutarate aldolase: AD006_20425, AD006_17395.

Further reactions:
- D-Ribose 5-phosphate <=> 5-Phospho-alpha-D-ribose 1-diphosphate. ATP + D-Ribose 5-phosphate <=> AMP + 5-Phospho-alpha-D-ribose 1-diphosphate (R01049, EC 2.7.6.1). Catalysed by ribose-phosphate pyrophosphokinase: AD006_01935.
- 2-Dehydro-3-deoxy-D-gluconate => 2-Dehydro-3-deoxy-6-phospho-D-gluconate. ATP + 2-Dehydro-3-deoxy-D-gluconate <=> ADP + 2-Dehydro-3-deoxy-6-phospho-D-gluconate (R01541, EC 2.7.1.45). Catalysed by 2-dehydro-3-deoxygluconokinase: AD006_01860, AD006_12895.
- D-Fructose 1,6-bisphosphate => D-Fructose 6-phosphate. D-Fructose 1,6-bisphosphate + H2O <=> D-Fructose 6-phosphate + Orthophosphate (R00762, EC 3.1.3.11). Catalysed by fructose-1,6-bisphosphatase II: AD006_01535, AD006_20890, AD006_20940.
- alpha-D-Glucose 6-phosphate <=> beta-D-Fructose 6-phosphate (R02740, EC 5.3.1.9). Catalysed by glucose-6-phosphate isomerase: AD006_15035, AD006_17010.
- D-Gluconic acid => 6-Phospho-D-gluconate. ATP + D-Gluconic acid <=> ADP + 6-Phospho-D-gluconate (R01737, EC 2.7.1.12). Catalysed by gluconokinase: AD006_00450.
- D-Glucono-1,5-lactone => D-Gluconic acid. D-Glucono-1,5-lactone + H2O <=> D-Gluconic acid (R01519, EC 3.1.1.17). Catalysed by gluconolactonase: AD006_10520, AD006_19385, AD006_29145.
- D-Ribose <=> D-Ribose 5-phosphate. ATP + D-Ribose <=> ADP + D-Ribose 5-phosphate (R01051, EC 2.7.1.15). Catalysed by ribokinase: AD006_23335, AD006_27985.
- alpha-D-Ribose 1-phosphate <=> D-Ribose 5-phosphate (R01057, EC 5.4.2.2). Catalysed by phosphoglucomutase: AD006_20305.
- 2-Deoxy-D-ribose 5-phosphate <=> D-Glyceraldehyde 3-phosphate. 2-Deoxy-D-ribose 5-phosphate <=> D-Glyceraldehyde 3-phosphate + Acetaldehyde (R01066, EC 4.1.2.4). Catalysed by deoxyribose-phosphate aldolase: AD006_05380.
- Deoxyribose <=> 2-Deoxy-D-ribose 5-phosphate. 2-Deoxy-D-ribose 5-phosphate + ADP <=> Deoxyribose + ATP (R02750, EC 2.7.1.15). Catalysed by ribokinase: AD006_23335, AD006_27985.

This pathway is Pentose phosphate pathway - Pseudonocardia sp. EC080610-09.
KEGG pathway pseq00030
Class: Metabolism > Carbohydrate metabolism

Modules complete in this genome:
- Glucuronate degradation, glucuronate => pyruvate + glyceraldehyde-3P (M00061)
- Formaldehyde assimilation, ribulose monophosphate pathway (M00345)
- Pentose phosphate pathway (Pentose phosphate cycle) (M00004)
- PRPP biosynthesis, ribose-5P => PRPP (M00005)
- Pentose phosphate pathway, oxidative phase, glucose-6P => ribulose-5P (M00006)
- Pentose phosphate pathway, non-oxidative phase, fructose-6P => ribose-5P (M00007)
- Entner-Doudoroff pathway, glucose-6P => glyceraldehyde-3P + pyruvate (M00008)
